One subsystem of MAGs_co_12129 (ParkinsonLab/ChickenGIT_modeling), a genome-scale metabolic model of an organism or community that the file does not name: 26 reactions and 3 genes.

- H2O + AMP => Phosphate + Adenosine in the cytosol. Adenosine 5'-monophosphate phosphohydrolase (EC 3.1.3.5), encoded by MAGs_co_12129_fna6_12976_13725. KEGG R00183; MetaNetX MNXR102037.
- Phosphate + Adenosine <=> Ribose 1-phosphate + Adenine in the cytosol. Adenosine:phosphate alpha-D-ribosyltransferase (EC 2.4.2.1), encoded by MAGs_co_12129_fna19_21689_21000. KEGG R01561; MetaNetX MNXR103343.
- Phosphate + Deoxyadenosine <=> Adenine + deoxyribose-1-phosphate in the cytosol. Deoxyadenosine:orthophosphate ribosyltransferase (EC 2.4.2.1), encoded by MAGs_co_12129_fna19_21689_21000. KEGG R02557; MetaNetX MNXR103344.
- Phosphate + Deoxyguanosine <=> deoxyribose-1-phosphate + Guanine in the cytosol. Deoxyguanosine:orthophosphate ribosyltransferase (EC 2.4.2.2, 2.4.2.4), encoded by MAGs_co_12129_fna19_21689_21000 or MAGs_co_12129_fna1_58067_59338. KEGG R01969; MetaNetX MNXR103346.
- Phosphate + Guanosine <=> Ribose 1-phosphate + Guanine in the cytosol. guanosine:phosphate alpha-D-ribosyltransferase (EC 2.4.2.1), encoded by MAGs_co_12129_fna19_21689_21000. KEGG R02147; MetaNetX MNXR103345.
- Phosphate + Inosine <=> Ribose 1-phosphate + HYXN in the cytosol. inosine:phosphate alpha-D-ribosyltransferase (EC 2.4.2.1), encoded by MAGs_co_12129_fna19_21689_21000. KEGG R01863; MetaNetX MNXR103347.
- Phosphate + Deoxyinosine <=> deoxyribose-1-phosphate + HYXN in the cytosol. Deoxyinosine:orthophosphate ribosyltransferase (EC 2.4.2.2, 2.4.2.4), encoded by MAGs_co_12129_fna19_21689_21000 or MAGs_co_12129_fna1_58067_59338. KEGG R02748; MetaNetX MNXR103348.
- Phosphate + Deoxyuridine <=> Uracil + deoxyribose-1-phosphate in the cytosol. deoxyuridine:orthophosphate 2-deoxy-D-ribosyltransferase (EC 2.4.2.2, 2.4.2.4), encoded by MAGs_co_12129_fna19_21689_21000 or MAGs_co_12129_fna1_58067_59338. KEGG R02484; MetaNetX MNXR97818.
- Phosphate + Nebularine <=> Ribose 1-phosphate + Purine in the cytosol. purine-nucleoside:phosphate ribosyltransferase (EC 2.4.2.1), encoded by MAGs_co_12129_fna19_21689_21000. KEGG R08368; MetaNetX MNXR103350.
- H2O + CMP => Phosphate + Cytidine in the cytosol. Cytidine-5'-monophosphate phosphohydrolase (EC 3.1.3.5), encoded by MAGs_co_12129_fna6_12976_13725. KEGG R00511; MetaNetX MNXR102034.
- H2O + UMP => Phosphate + Uridine in the cytosol. Uridine 5'-monophosphate phosphohydrolase (EC 3.1.3.5), encoded by MAGs_co_12129_fna6_12976_13725. KEGG R00963; MetaNetX MNXR102032.
- H2O + IMP => Phosphate + Inosine in the cytosol. Inosine 5'-monophosphate phosphohydrolase (EC 3.1.3.5), encoded by MAGs_co_12129_fna6_12976_13725. KEGG R01126; MetaNetX MNXR102030.
- H2O + GMP => Phosphate + Guanosine in the cytosol. Guanosine 5'-monophosphate phosphohydrolase (EC 3.1.3.5), encoded by MAGs_co_12129_fna6_12976_13725. KEGG R01227; MetaNetX MNXR100381.
- H2O + dTMP => Phosphate + Thymidine in the cytosol. Thymidylate 5'-phosphohydrolase (EC 3.1.3.5), encoded by MAGs_co_12129_fna6_12976_13725. KEGG R01569; MetaNetX MNXR102035.
- H2O + dCMP => Phosphate + Deoxycytidine in the cytosol. 2'-Deoxycytidine 5'-monophosphate phosphohydrolase (EC 3.1.3.5), encoded by MAGs_co_12129_fna6_12976_13725. KEGG R01664; MetaNetX MNXR102033.
- H2O + dGMP => Phosphate + Deoxyguanosine in the cytosol. 2'-Deoxyguanosine 5'-monophosphate phosphohydrolase (EC 3.1.3.5), encoded by MAGs_co_12129_fna6_12976_13725. KEGG R01968; MetaNetX MNXR102038.
- H2O + dAMP => Phosphate + Deoxyadenosine in the cytosol. 2'-Deoxyadenosine 5'-monophosphate phosphohydrolase (EC 3.1.3.5), encoded by MAGs_co_12129_fna6_12976_13725. KEGG R02088; MetaNetX MNXR102036.
- H2O + dUMP => Phosphate + Deoxyuridine in the cytosol. 2'-Deoxyuridine 5'-monophosphate phosphohydrolase (EC 3.1.3.5), encoded by MAGs_co_12129_fna6_12976_13725. KEGG R02102; MetaNetX MNXR102028.
- H2O + Nicotinamide ribonucleotide => Phosphate + N-Ribosylnicotinamide in the cytosol. Nicotinamide ribonucleotide phosphohydrolase (EC 3.1.3.5), encoded by MAGs_co_12129_fna6_12976_13725. KEGG R02323; MetaNetX MNXR101970.
- Phosphate + N-Ribosylnicotinamide => H+ + Ribose 1-phosphate + Nicotinamide in the cytosol. N-Ribosylnicotinamide:orthophosphate ribosyltransferase (EC 2.4.2.1), encoded by MAGs_co_12129_fna19_21689_21000. KEGG R02294; MetaNetX MNXR103048.
- H2O + XMP => Phosphate + Xanthosine in the cytosol. Xanthosine 5'-phosphate phosphohydrolase (EC 3.1.3.5), encoded by MAGs_co_12129_fna6_12976_13725. KEGG R02719; MetaNetX MNXR102029.
- Phosphate + Xanthosine => Ribose 1-phosphate + XAN in the cytosol. Xanthosine:orthophosphate ribosyltransferase (EC 2.4.2.1), encoded by MAGs_co_12129_fna19_21689_21000. KEGG R02297; MetaNetX MNXR103349.
- H2O + Nicotinate ribonucleotide => Phosphate + Nicotinate D-ribonucleoside in the cytosol. Nicotinate D-ribonucleotide phosphohydrolase (EC 3.1.3.5), encoded by MAGs_co_12129_fna6_12976_13725. KEGG R03346; MetaNetX MNXR102027.
- Phosphate + Nicotinate D-ribonucleoside => H+ + Ribose 1-phosphate + Niacin in the cytosol. Nicotinate D-ribonucleoside:orthophosphate ribosyltransferase (EC 2.4.2.1), encoded by MAGs_co_12129_fna19_21689_21000. KEGG R02295; MetaNetX MNXR102011.
- H2O + 5'-Ribonucleotide => Phosphate + H+ + Ribonucleoside in the cytosol. 5'-ribonucleotide phosphohydrolase (EC 3.1.3.5), encoded by MAGs_co_12129_fna6_12976_13725. KEGG R07297; MetaNetX MNXR110972.
- H2O + dIMP => Phosphate + Deoxyinosine in the cytosol. 5'-nucleotidase (dIMP) (EC 3.1.3.5), encoded by MAGs_co_12129_fna6_12976_13725.

Genes: MAGs_co_12129_fna6_12976_13725, MAGs_co_12129_fna19_21689_21000, MAGs_co_12129_fna1_58067_59338

Subsystem: inosine 5'-phosphate degradation